beta-Alanine metabolism in Bacteroides thetaiotaomicron VPI-5482
Subsystem of iexGF_MM_BT (opencobra/cobratoolbox), a genome-scale metabolic model of Bacteroides thetaiotaomicron VPI-5482. It holds 11 reactions and 27 genes.

1. 3-hydroxyisobutyryl-Coenzyme A hydrolase (MM3HPCOAHYD)
   MMh2o + MM3hpcoa => MMh + MM3hpp + MMcoa  (cytosol)
   Genes: 227095.1 or 227095.2

2. aspartate 1-decarboxylase (MMASP1DC)
   MMh + MMasp-L => MMco2 + MMala-B  (cytosol)
   Genes: 14415.1 or 14415.2

3. beta-Aminopropion aldehyde:NAD+ oxidoreductase (m) (MMBAMPPALDOXm)
   MMh2o + MMnad + MMbamppald => 2 MMh + MMnadh + MMala-B  (mitochondrion)
   Genes: 11669.1 or 212647.1 or 212647.2 or 72535.1

4. 3-Aminopropanoate:2-oxoglutarate aminotransferase (m) (MMAPAT2rm)
   MMakg + MMala-B <=> MMglu-L + MMmsa  (mitochondrion)
   Genes: 268860.2 or 268860.1

5. Nalpha-(beta-alanyl)-L-histidine hydrolase IR (MMNBAHH_ir)
   MMh2o + MMcarn => MMala-B + MMhis-L  (cytosol)
   Genes: 338403.1

6. Propenoyl-CoA hydrolase (m) (MMPRPNCOAHYDm)
   MMh2o + MMprpncoa => MM3hpcoa  (mitochondrion)
   Genes: 11992.1 or 231086.1 or 97212.1 or 93747.1

7. Propenoyl-CoA hydrolase (x) (MMPRPNCOAHYDx)
   MMh2o + MMprpncoa => MM3hpcoa  (compartment x)
   Genes: 74147.1

8. Spermidine:(acceptor) oxidoreductase (MMSPMDOX)
   MMh2o + MMo2 + MMspmd => MM13dampp + MMh2o2 + MM4abutn  (cytosol)

9. 1,3-Diaminopropane:oxygen oxidoreductase (deaminating) (MM13DAMPPOX)
   MM13dampp + MMh2o + MMo2 => MMbamppald + MMh2o2 + MMnh4  (cytosol)
   Genes: 237940.1 or 237940.2 or 11754.1 or 76507.1

10. beta-Aminopropion aldehyde:NAD+ oxidoreductase (MMBAMPPALDOX)
   MMh2o + MMbamppald + MMnad => 2 MMh + MMnadh + MMala-B  (cytosol)
   Genes: 19378.1 or 56752.1 or 110695.1 or 11668.1 or 11671.1 or 19378.2 or 19378.3

11. Aminobutyraldehyde dehydrogenase (MMABUTD)
   MMh2o + MMnad + MM4abutn => 2 MMh + MMnadh + MM4abut  (cytosol)
   Genes: 56752.1